Fructose and mannose metabolism in an organism or community that the file does not name
Subsystem of azospira_genomic (mishakula-group/community_sampling), a genome-scale metabolic model of an organism or community that the file does not name. It holds 20 reactions and 11 genes.
The model file names no subsystems; reactions are grouped by the subsystem or pathway that their identifiers have in BiGG, VMH, KEGG or MetaCyc, so a group may be only a fragment of its pathway.

1. L-rhamnose transport via proton symport (oryzae_RMNt)
   H+0 [oryzae_e] + L-Rhamnose0 [oryzae_e] + 0.01 oryzae_RMNt upper bound [fraction_reaction] ⇌ H+0 [oryzae_c] + L-Rhamnose0 [oryzae_c] + 0.01 oryzae_RMNt lower bound [fraction_reaction]
   Genes: oryzae_NC_016616_1_2969452_2968505

2. D-Glucitol:NAD+ 2-oxidoreductase (agri_rxn00634_agri_c0_agri_c), EC 1.1.1.14
   Sorbitol0 [agri_c] + 0.01 agri_rxn00634_agri_c0_agri_c upper bound [fraction_reaction] + NAD0 [agri_c] ⇌ 0.01 agri_rxn00634_agri_c0_agri_c lower bound [fraction_reaction] + H+0 [agri_c] + NADH0 [agri_c] + D-Fructose0 [agri_c]
   Genes: agri_NZ_CP026363_1_208610_209662

3. ATP:D-fructose 1-phosphotransferase (agri_rxn00627_agri_c0_agri_c), EC 2.7.1.3
   0.01 agri_rxn00627_agri_c0_agri_c upper bound [fraction_reaction] + ATP0 [agri_c] + D-Fructose0 [agri_c] → D-fructose-1-phosphate0 [agri_c] + H+0 [agri_c] + ADP0 [agri_c]

4. ATP:D-fructose-1-phosphate 6-phosphotransferase (agri_rxn01492_agri_c0_agri_c), EC 2.7.1.56
   0.01 agri_rxn01492_agri_c0_agri_c upper bound [fraction_reaction] + ATP0 [agri_c] + D-fructose-1-phosphate0 [agri_c] → H+0 [agri_c] + ADP0 [agri_c] + D-fructose-1,6-bisphosphate0 [agri_c]
   Genes: agri_NZ_CP026363_1_111588_110689

5. GDP-D-mannose:NAD+ 6-oxidoreductase (agri_rxn00638_agri_c0_agri_c), EC 1.1.1.132
   GDP-mannose0 [agri_c] + 0.01 agri_rxn00638_agri_c0_agri_c upper bound [fraction_reaction] + H2O0 [agri_c] + 2 NAD0 [agri_c] ⇌ GDP-D-mannuronate0 [agri_c] + 0.01 agri_rxn00638_agri_c0_agri_c lower bound [fraction_reaction] + 3 H+0 [agri_c] + 2 NADH0 [agri_c]
   Genes: agri_NZ_CP026363_1_3377106_3375826

6. D-Glucitol:NADP+ 1-oxidoreductase (agri_rxn01310_agri_c0_agri_c), EC 1.1.1.21, 1.1.1.139
   0.01 agri_rxn01310_agri_c0_agri_c upper bound [fraction_reaction] + NADP0 [agri_c] + Sorbitol0 [agri_c] ⇌ 0.01 agri_rxn01310_agri_c0_agri_c lower bound [fraction_reaction] + H+0 [agri_c] + NADPH0 [agri_c] + D-Glucose0 [agri_c]
   Genes: agri_NZ_CP026363_1_1991357_1992178

7. L-Rhamnofuranose:NAD+ 1-oxidoreductase (agri_rxn02770_agri_c0_agri_c), EC 1.1.1.173
   L-Rhamnofuranose0 [agri_c] + 0.01 agri_rxn02770_agri_c0_agri_c upper bound [fraction_reaction] + NAD0 [agri_c] ⇌ L-Rhamno-1,4-lactone0 [agri_c] + 0.01 agri_rxn02770_agri_c0_agri_c lower bound [fraction_reaction] + H+0 [agri_c] + NADH0 [agri_c]
   Genes: agri_NZ_CP026363_1_1639956_1640639

8. L-rhamnose transport via proton symport (agri_rxn05646_c0)
   L-Rhamnose0 [agri_e] + 0.01 agri_rxn05646_c0 upper bound [fraction_reaction] + H+0 [agri_e] ⇌ L-Rhamnose0 [agri_c] + 0.01 agri_rxn05646_c0 lower bound [fraction_reaction] + H+0 [agri_c]
   Genes: agri_NZ_CP026363_1_5263212_5262247

9. L-fucose:NAD+ 1-oxidoreductase (agri_rxn14044_agri_c0_agri_c), EC 1.1.1.173
   0.01 agri_rxn14044_agri_c0_agri_c upper bound [fraction_reaction] + NAD0 [agri_c] + L-Fucose0 [agri_c] ⇌ L-Fucono-1,5-lactone0 [agri_c] + 0.01 agri_rxn14044_agri_c0_agri_c lower bound [fraction_reaction] + H+0 [agri_c] + NADH0 [agri_c]
   Genes: agri_NZ_CP026363_1_1639956_1640639

10. D-Mannitol-1-phosphate:NAD+ 5-oxidoreductase (agri_rxn15354_agri_c0_agri_c), EC 1.1.1.17
   0.01 agri_rxn15354_agri_c0_agri_c upper bound [fraction_reaction] + NAD0 [agri_c] + D-mannitol-1-phosphate0 [agri_c] ⇌ 0.01 agri_rxn15354_agri_c0_agri_c lower bound [fraction_reaction] + H+0 [agri_c] + NADH0 [agri_c] + beta-D-Fructose 6-phosphate0 [agri_c]
   Genes: agri_NZ_CP026363_1_842510_843664

11. diphosphate:beta-D-fructose-6-phosphate 1-phosphotransferase (agri_rxn15298_agri_c0_agri_c), EC 2.7.1.90
   0.01 agri_rxn15298_agri_c0_agri_c upper bound [fraction_reaction] + PPi0 [agri_c] + beta-D-Fructose 6-phosphate0 [agri_c] → Phosphate0 [agri_c] + H+0 [agri_c] + beta-D-Fructose 1,6-bisphosphate0 [agri_c]
   Genes: agri_NZ_CP026363_1_4517088_4516132

12. D-mannose-6-phosphate aldose-ketose-isomerase (agri_rxn15270_agri_c0_agri_c), EC 5.3.1.8
   0.01 agri_rxn15270_agri_c0_agri_c upper bound [fraction_reaction] + D-mannose-6-phosphate0 [agri_c] ⇌ 0.01 agri_rxn15270_agri_c0_agri_c lower bound [fraction_reaction] + beta-D-Fructose 6-phosphate0 [agri_c]

13. D-Fructose 1-phosphate D-glyceraldehyde-3-phosphate-lyase (agri_rxn01870_agri_c0_agri_c), EC 4.1.2.13, 4.1.2.7
   0.01 agri_rxn01870_agri_c0_agri_c upper bound [fraction_reaction] + D-fructose-1-phosphate0 [agri_c] ⇌ 0.01 agri_rxn01870_agri_c0_agri_c lower bound [fraction_reaction] + Glycerone-phosphate0 [agri_c] + D-Glyceraldehyde0 [agri_c]
   Genes: agri_NZ_CP026363_1_974179_975030

14. ATP:D-glyceraldehyde 3-phosphotransferase (agri_rxn00780_agri_c0_agri_c), EC 2.7.1.28
   0.01 agri_rxn00780_agri_c0_agri_c upper bound [fraction_reaction] + ATP0 [agri_c] + D-Glyceraldehyde0 [agri_c] → H+0 [agri_c] + ADP0 [agri_c] + Glyceraldehyde3-phosphate0 [agri_c]

15. ATP:D-fructose 6-phosphotransferase (agri_rxn15081_agri_c0_agri_c), EC 2.7.1.1, 2.7.1.2
   0.01 agri_rxn15081_agri_c0_agri_c upper bound [fraction_reaction] + ATP0 [agri_c] + D-Fructose0 [agri_c] → H+0 [agri_c] + ADP0 [agri_c] + beta-D-Fructose 6-phosphate0 [agri_c]
   Genes: agri_NZ_CP026363_1_5157858_5158799

16. ATP:D-mannose 6-phosphotransferase (agri_rxn00975_agri_c0_agri_c), EC 2.7.1.1, 2.7.1.2
   D-Mannose0 [agri_c] + 0.01 agri_rxn00975_agri_c0_agri_c upper bound [fraction_reaction] + ATP0 [agri_c] → D-mannose-6-phosphate0 [agri_c] + H+0 [agri_c] + ADP0 [agri_c]
   Genes: agri_NZ_CP026363_1_5157858_5158799

17. ITP:D-mannose 6-phosphotransferase (agri_rxn00976_agri_c0_agri_c), EC 2.7.1.1, 2.7.1.2
   0.01 agri_rxn00976_agri_c0_agri_c upper bound [fraction_reaction] + ITP0 [agri_c] + D-Mannose0 [agri_c] → H+0 [agri_c] + IDP0 [agri_c] + D-mannose-6-phosphate0 [agri_c]
   Genes: agri_NZ_CP026363_1_5157858_5158799

18. dATP:D-mannose 6-phosphotransferase (agri_rxn00978_agri_c0_agri_c), EC 2.7.1.1, 2.7.1.2
   0.01 agri_rxn00978_agri_c0_agri_c upper bound [fraction_reaction] + dATP0 [agri_c] + D-Mannose0 [agri_c] → H+0 [agri_c] + dADP0 [agri_c] + D-mannose-6-phosphate0 [agri_c]
   Genes: agri_NZ_CP026363_1_5157858_5158799

19. ATP:D-mannose 6-phosphotransferase (agri_rxn15173_agri_c0_agri_c), EC 2.7.1.1, 2.7.1.2
   alpha-D-Mannose0 [agri_c] + 0.01 agri_rxn15173_agri_c0_agri_c upper bound [fraction_reaction] + ATP0 [agri_c] → H+0 [agri_c] + ADP0 [agri_c] + D-mannose-6-phosphate0 [agri_c]
   Genes: agri_NZ_CP026363_1_5157858_5158799

20. ATP:D-mannose 6-phosphotransferase (agri_rxn15174_agri_c0_agri_c), EC 2.7.1.1, 2.7.1.2
   beta-D-Mannose0 [agri_c] + 0.01 agri_rxn15174_agri_c0_agri_c upper bound [fraction_reaction] + ATP0 [agri_c] → H+0 [agri_c] + ADP0 [agri_c] + D-mannose-6-phosphate0 [agri_c]
   Genes: agri_NZ_CP026363_1_5157858_5158799